A KEGG organism pathway
Organism: Halomonas sp. SH5A2 (Prokaryotes > Bacteria > other Gammaproteobacteria > Halomonas)
Projected from a reference pathway through KEGG orthologs, so not all of it need apply to this organism.

Reaction sequence 1
(1) 5-(2-Hydroxyethyl)-4-methylthiazole => 4-Methyl-5-(2-phosphooxyethyl)thiazole. ATP + 5-(2-Hydroxyethyl)-4-methylthiazole <=> ADP + 4-Methyl-5-(2-phosphooxyethyl)thiazole (R04448, EC 2.7.1.50). Catalysed by hydroxyethylthiazole kinase: thiM (HXW73_00965).
(2) New starting compound: 4-Amino-5-hydroxymethyl-2-methylpyrimidine => 4-Amino-2-methyl-5-(phosphooxymethyl)pyrimidine. ATP + 4-Amino-5-hydroxymethyl-2-methylpyrimidine <=> ADP + 4-Amino-2-methyl-5-(phosphooxymethyl)pyrimidine (R03471, EC 2.7.1.49). Catalysed by hydroxymethylpyrimidine/phosphomethylpyrimidine kinase: thiD (HXW73_17050), HXW73_17685.
(3) 4-Amino-2-methyl-5-(phosphooxymethyl)pyrimidine => 4-Amino-5-hydroxymethyl-2-methylpyrimidine diphosphate. ATP + 4-Amino-2-methyl-5-(phosphooxymethyl)pyrimidine <=> ADP + 4-Amino-5-hydroxymethyl-2-methylpyrimidine diphosphate (R04509, EC 2.7.4.7). Catalysed by hydroxymethylpyrimidine/phosphomethylpyrimidine kinase: thiD, HXW73_17685.
(4) 4-Amino-5-hydroxymethyl-2-methylpyrimidine diphosphate + 4-Methyl-5-(2-phosphooxyethyl)thiazole => Thiamin monophosphate. 4-Amino-5-hydroxymethyl-2-methylpyrimidine diphosphate + 4-Methyl-5-(2-phosphooxyethyl)thiazole <=> Diphosphate + Thiamin monophosphate (R03223, EC 2.5.1.3). Catalysed by thiamine-phosphate pyrophosphorylase: thiE (HXW73_00960).

Reaction sequence 2 (genes listed for only part of it)
(1) Sulfur-carrier protein => Adenylyl-[sulfur-carrier protein]. Reaction R07459. No gene is listed for this step.
(2) Adenylyl-[sulfur-carrier protein] => Thiocarboxy-[sulfur-carrier protein]. Reaction R07461. No gene is listed for this step.
(3) New starting compound: Glycine => Iminoglycine. Glycine + Oxygen <=> Iminoglycine + Hydrogen peroxide (R07463, EC 1.4.3.19). Catalysed by glycine oxidase: thiO (HXW73_14940).
(4) 1-Deoxy-D-xylulose 5-phosphate + Iminoglycine + Thiocarboxy-[sulfur-carrier protein] => 2-[(2R,5Z)-2-Carboxy-4-methylthiazol-5(2H)-ylidene]ethyl phosphate. 1-Deoxy-D-xylulose 5-phosphate + Iminoglycine + Thiocarboxy-[sulfur-carrier protein] <=> 2-[(2R,5Z)-2-Carboxy-4-methylthiazol-5(2H)-ylidene]ethyl phosphate + Sulfur-carrier protein + 2 H2O (R10247, EC 2.8.1.10). Catalysed by thiazole synthase: HXW73_16920.
(5) 2-[(2R,5Z)-2-Carboxy-4-methylthiazol-5(2H)-ylidene]ethyl phosphate => 2-(2-Carboxy-4-methylthiazol-5-yl)ethyl phosphate. Reaction R09977. No gene is listed for this step.
(6) New starting compound: Aminoimidazole ribotide => 4-Amino-2-methyl-5-(phosphooxymethyl)pyrimidine. Aminoimidazole ribotide + S-Adenosyl-L-methionine <=> 4-Amino-2-methyl-5-(phosphooxymethyl)pyrimidine + 5'-Deoxyadenosine + L-Methionine + Formate + CO (R03472, EC 4.1.99.17). Catalysed by phosphomethylpyrimidine synthase: thiC (HXW73_12485).
(7) 4-Amino-2-methyl-5-(phosphooxymethyl)pyrimidine => 4-Amino-5-hydroxymethyl-2-methylpyrimidine diphosphate. Reaction R04509 (thiD, HXW73_17685), as in step 3 of reaction sequence 1.
(8) 4-Amino-5-hydroxymethyl-2-methylpyrimidine diphosphate + 2-(2-Carboxy-4-methylthiazol-5-yl)ethyl phosphate => Thiamin monophosphate. 4-Amino-5-hydroxymethyl-2-methylpyrimidine diphosphate + 2-(2-Carboxy-4-methylthiazol-5-yl)ethyl phosphate <=> Thiamin monophosphate + Diphosphate + CO2 (R10712, EC 2.5.1.3). Catalysed by thiamine-phosphate pyrophosphorylase: thiE.
(9) Thiamin monophosphate => Thiamin diphosphate. ATP + Thiamin monophosphate <=> ADP + Thiamin diphosphate (R00617, EC 2.7.4.16). Catalysed by thiamine-monophosphate kinase: thiL (HXW73_05655).

Further reactions
- Thiamin monophosphate => Thiamine. Thiamin monophosphate + H2O <=> Thiamine + Orthophosphate (R02135, EC 3.1.3.100). Catalysed by ribosome biogenesis GTPase / thiamine phosphate phosphatase: rsgA (HXW73_06350).
- Thiamin diphosphate => Thiamin monophosphate. Thiamin diphosphate + H2O <=> Thiamin monophosphate + Orthophosphate (R00615, EC 3.6.1.-). Catalysed by ribosome biogenesis GTPase / thiamine phosphate phosphatase: rsgA.
- Thiamin diphosphate => Thiamin triphosphate. Thiamin diphosphate + ADP <=> Thiamin triphosphate + AMP (R11319, EC 2.7.4.3). Catalysed by adenylate kinase: HXW73_04545, adk (HXW73_14310).
- Thiamine => 4-Amino-5-hydroxymethyl-2-methylpyrimidine + 5-(2-Hydroxyethyl)-4-methylthiazole. Thiamine + H2O <=> 4-Amino-5-hydroxymethyl-2-methylpyrimidine + 5-(2-Hydroxyethyl)-4-methylthiazole + H+ (R02133, EC 3.5.99.2). Catalysed by thiaminase (transcriptional activator TenA): tenA (HXW73_12480).
- 4-Amino-5-aminomethyl-2-methylpyrimidine => 4-Amino-5-hydroxymethyl-2-methylpyrimidine. 4-Amino-5-aminomethyl-2-methylpyrimidine + H2O <=> 4-Amino-5-hydroxymethyl-2-methylpyrimidine + Ammonia (R09993, EC 3.5.99.2). Catalysed by thiaminase (transcriptional activator TenA): tenA.
- D-Glyceraldehyde 3-phosphate + Pyruvate => 1-Deoxy-D-xylulose 5-phosphate. Pyruvate + D-Glyceraldehyde 3-phosphate <=> 1-Deoxy-D-xylulose 5-phosphate + CO2 (R05636, EC 2.2.1.7). Catalysed by 1-deoxy-D-xylulose-5-phosphate synthase: dxs (HXW73_16635).
- [Enzyme]-cysteine + L-Cysteine => [Enzyme]-S-sulfanylcysteine. [Enzyme]-cysteine + L-Cysteine <=> [Enzyme]-S-sulfanylcysteine + L-Alanine (R07460, EC 2.8.1.7). Catalysed by cysteine desulfurase: HXW73_03075.

Name of this pathway: Thiamine metabolism - Halomonas sp. SH5A2
KEGG pathway hash00730
Class: Metabolism > Metabolism of cofactors and vitamins

Modules complete in this genome
- Thiamine salvage pathway, HMP/HET => TMP (M00899)
